Steroid degradation in Achromobacter xylosoxidans (strain A8)
Subsystem of Path2Models BMID000000141388, a genome-scale metabolic model of Achromobacter xylosoxidans (strain A8). It holds 6 reactions and 1 gene.
The model assigns no subsystems; reactions are grouped by the KEGG pathway of their KEGG reaction, so a group may be only a fragment of its pathway. Arrows are two-way because the pipeline did not curate directions.

- H2O + 3-Hydroxy-5,9,17-trioxo-4,5:9,10-disecoandrosta-1(10),2-dien-4-oate ⇌ H(+) + 2-Hydroxy-cis-hex-2,4-dienoate + 9,17-dioxo-1,2,3,4,10,19-hexanorandrostan-5-oate in the intracellular. 4,5:9,10-diseco-3-hydroxy-5,9,17-trioxoandrosta-1(10),2-diene-4-oate hydrolase ( (2Z,4Z)-2-hydroxyhexa-2,4-dienoate-forming) (EC 3.7.1.17), no gene assigned. KEGG R09883.
- H(+) + 3-Hydroxy-5,9,17-trioxo-4,5:9,10-disecoandrosta-1(10),2-dien-4-oate ⇌ 3,4-dihydroxy-9,10-secoandrosta-1,3,5(10)-triene-9,17-dione + dioxygen in the intracellular. 3,4-Dihydroxy-9,10-secoandrosta-1,3,5(10)-triene-9,17-dione:oxygen 4,5-oxidoreductase (decyclizing) (EC 1.13.11.25), no gene assigned. KEGG R04597.
- H(+) + H2O + 3,4-dihydroxy-9,10-secoandrosta-1,3,5(10)-triene-9,17-dione + flavin mononucleotide ⇌ FMNH2 + dioxygen + 3-hydroxy-9,10-secoandrosta-1,3,5(10)-triene-9,17-dione in the intracellular. 3-hydroxy-9,10-secoandrosta-1,3,5(10)-triene-9,17-dione,FMNH2:oxygen oxidoreductase (EC 1.14.14.12), no gene assigned. KEGG R09819.
- 3-hydroxy-9,10-secoandrosta-1,3,5(10)-triene-9,17-dione ⇌ 9alpha-hydroxyandrosta-1,4-diene-3,17-dione in the intracellular. R09885, no gene assigned. KEGG R09885.
- H2O + 9alpha-hydroxyandrosta-1,4-diene-3,17-dione + NAD(+) ⇌ H(+) + NADH(2-) + androsta-1,4-diene-3,17-dione + dioxygen in the intracellular. androsta-1,4-diene-3,17-dione,NADH:oxygen oxidoreductase (9alpha-hydroxylating) (EC 1.14.13.142), encoded by MetaCyc_GJUB_1766_MONOMER. KEGG R09860.
- androstenedione + an oxidized electron acceptor ⇌ AH2 + androsta-1,4-diene-3,17-dione in the intracellular. androstenedione:acceptor Delta1-oxidoreductase (EC 1.3.99.4), no gene assigned. KEGG R09884.